Lactobacillus sakei subsp. sakei 23K (Tjmoutinho/Lactobacillus): genome-scale metabolic model of Latilactobacillus sakei subsp. sakei 23K
File 314315.12.xml in the GitHub repository Tjmoutinho/Lactobacillus.

The model has 937 reactions, 992 metabolites and 453 genes. Metabolites by compartment: cytosol 899, extracellular 93.
The model file names no subsystems; reactions are grouped by the subsystem or pathway that their identifiers have in BiGG, VMH, KEGG or MetaCyc, so a group may be only a fragment of its pathway.

Subsystems (reactions, genes):
- Reactions with no subsystem: 261, 187
- Transport: 95, 63
- Exchange and demand reactions: 94, 0
- Purine metabolism: 54, 41
- Pyrimidine metabolism: 39, 38
- Glycolysis / Gluconeogenesis: 21, 24
- Fatty acid biosynthesis: 19, 5
- Amino sugar and nucleotide sugar metabolism: 17, 18
- Porphyrin and chlorophyll metabolism: 17, 4
- Pentose phosphate pathway: 13, 13
- Galactose metabolism: 12, 9
- Pentose and glucuronate interconversions: 12, 13
- Pantothenate and CoA biosynthesis: 11, 7
- Glycine, serine and threonine metabolism: 11, 13
- One carbon pool by folate: 10, 7
- Terpenoid backbone biosynthesis: 10, 9
- Nicotinate and nicotinamide metabolism: 10, 8
- Folate biosynthesis: 9, 7
- Propanoate metabolism: 9, 11
- Glycerophospholipid metabolism: 9, 10
- Pyruvate metabolism: 8, 15
- Arginine and proline metabolism: 8, 7
- Peptidoglycan biosynthesis: 7, 5
- Thiamine metabolism: 7, 8
- Fructose and mannose metabolism: 7, 7
- Ubiquinone and other terpenoid-quinone biosynthesis: 7, 1
- Primary bile acid biosynthesis: 6, 2
- Fatty acid elongation: 6, 1
- Anthocyanin biosynthesis: 6, 1
- Cysteine and methionine metabolism: 5, 6
- Alanine, aspartate and glutamate metabolism: 5, 5
- Glyoxylate and dicarboxylate metabolism: 5, 4
- Valine, leucine and isoleucine degradation: 5, 1
- Glutathione metabolism: 4, 3
- Phenylalanine, tyrosine and tryptophan biosynthesis: 4, 4
- Streptomycin biosynthesis: 4, 4
- Atrazine degradation: 4, 3
- Retinol metabolism: 4, 5
- Starch and sucrose metabolism: 4, 3
- Methane metabolism: 3, 4
- Butanoate metabolism: 3, 2
- Lysine biosynthesis: 3, 0
- Drug metabolism - cytochrome P450: 3, 4
- Histidine metabolism: 3, 3
- Glycerolipid metabolism: 3, 6
- D-Glutamine and D-glutamate metabolism: 3, 2
- glycerol-3-phosphate to cytochrome bo oxidase electron transfer: 2, 1
- Vitamin B6 metabolism: 2, 1
- Ascorbate and aldarate metabolism: 2, 2
- Taurine and hypotaurine metabolism: 2, 4
- Inositol phosphate metabolism: 2, 1
- Fatty Acid Degradation: 2, 5
- Steroid biosynthesis: 2, 1
- Riboflavin metabolism: 2, 1
- Carbon fixation in photosynthetic organisms: 2, 2
- Ether lipid metabolism: 2, 1
- superpathway of chorismate metabolism: 2, 3
- Lysine degradation: 2, 1
- Chloroalkane and chloroalkene degradation: 2, 4
- Naphthalene degradation: 2, 4
- D-Alanine metabolism: 2, 2
- Carotenoid biosynthesis: 2, 2
- Benzoate degradation: 2, 1
- Zeatin biosynthesis: 2, 1
- Drug metabolism - other enzymes: 2, 2
- Tyrosine metabolism: 2, 6
- Biosynthesis of siderophore group nonribosomal peptides: 1, 2
- (aminomethyl)phosphonate degradation: 1, 1
- beta-Alanine metabolism: 1, 1
- Phosphonate and phosphinate metabolism: 1, 1
- pyruvate fermentation to opines: 1, 2
- Phenylalanine metabolism: 1, 1
- L-proline biosynthesis II (from arginine): 1, 1
- poly(ribitol phosphate) wall teichoic acid biosynthesis I (B. subtilis): 1, 1
- fructan biosynthesis: 1, 1
- glycerol degradation I: 1, 3
- citrate lyase activation: 1, 1
- Sphingolipid metabolism: 1, 1
- Clavulanic acid biosynthesis: 1, 2
- Synthesis and degradation of ketone bodies: 1, 1
- Lipoic acid metabolism: 1, 1
- succinoglycan biosynthesis: 1, 1
- superoxide radicals degradation: 1, 1
- Flavone and flavonol biosynthesis: 1, 1
- rubber biosynthesis: 1, 1
- Nitrogen metabolism: 1, 1
- sophoraflavanone G biosynthesis: 1, 1
- heterolactic fermentation: 1, 2
- ATP biosynthesis: 1, 5
- Geraniol degradation: 1, 1
- Lipopolysaccharide biosynthesis: 1, 1
- aerobic respiration I (cytochrome c): 1, 1
- Cyanoamino acid metabolism: 1, 1
- Metabolism of xenobiotics by cytochrome P450: 1, 4
- Glycosphingolipid biosynthesis - ganglio series: 1, 1
- C5-Branched dibasic acid metabolism: 1, 1
- sedoheptulose bisphosphate bypass: 1, 2
- pentose phosphate pathway (oxidative branch) I: 1, 1
- Monoterpenoid biosynthesis: 1, 1
- superpathway of pentose and pentitol degradation: 1, 1
- enterobacterial common antigen biosynthesis: 1, 0
- L-leucine degradation I: 1, 0
- glycine betaine biosynthesis IV (from glycine): 1, 0

Biomass reaction GramPositiveBiomass auto biomass: 41.2914 ATP + 0.00793966 NAD + 0.00793966 NADP + 0.00793966 CoA + 0.00793966 FAD + 0.00793966 Pyridoxal phosphate + 0.00793966 S-Adenosyl-L-methionine + 0.261005 L-Glutamate + 0.00793966 Heme + 0.00793966 Mn2+ + 0.409331 Glycine + 0.00793966 Zn2+ + 0.267561 L-Alanine + 0.0424026 GTP + 0.323695 L-Lysine + 0.148326 L-Aspartate + 0.00793966 GSH + 0.00793966 Sulfate + 0.193398 L-Arginine + 0.0261242 CTP + 0.261005 L-Glutamine + 0.216753 L-Serine + 0.00793966 TPP + 0.00793966 Cu2+ + 0.113498 L-Methionine + 0.0282247 UTP + 0.00793966 Ca2+ + 0.0544956 L-Tryptophan + 0.176189 L-Phenylalanine + 41.257 H+ + 0.11104 L-Tyrosine + 0.056954 L-Cysteine + 0.00793966 Tetrahydrofolate + 0.00793966 Cl- + 0.34746 L-Leucine + 0.0157761 dATP + 0.00793966 Putrescine + 0.0819482 L-Histidine + 0.161028 L-Proline + 0.148326 L-Asparagine + 0.00793966 Co2+ + 0.307716 L-Valine + 0.186842 L-Threonine + 0.00793966 Calomide + 0.00793966 10-Formyltetrahydrofolate + 0.00793966 K+ + 0.00793966 Riboflavin + 0.0110997 dGTP + 0.00793966 Mg + 0.00793966 Spermidine + 0.270429 L-Isoleucine + 0.00793966 5-Methyltetrahydrofolate + 0.0110997 dCTP + 0.0157761 TTP + 0.00793966 Siroheme + 0.00180606 Bactoprenyl diphosphate + 0.00793966 Fe2+ + 0.00793966 fe3 + 0.00180606 tcam + 0.00793966 ACP + 0.00793966 2-Demethylmenaquinone 8 + 0.00793966 Menaquinone 8 + 0.00858713 phosphatidylethanolamine dioctadecanoyl + 0.00858713 Phosphatidylglycerol dioctadecanoyl + 0.00793966 Ubiquinone-8 + 0.00180606 Peptidoglycan polymer (n subunits) + 0.00180606 glycerol teichoic acid (n=45), linked, unsubstituted + 0.00180606 glycerol teichoic acid (n=45), linked, D-ala substituted + 0.00180606 glycerol teichoic acid (n=45), linked, glucose substituted + 0.00858713 Diisoheptadecanoylphosphatidylethanolamine + 0.00858713 Dianteisoheptadecanoylphosphatidylethanolamine + 0.00858713 Diisoheptadecanoylphosphatidylglycerol + 0.00858713 Dianteisoheptadecanoylphosphatidylglycerol + 0.00180606 Stearoyllipoteichoic acid (n=24), linked, unsubstituted + 0.00180606 Isoheptadecanoyllipoteichoic acid (n=24), linked, unsubstituted + 0.00180606 Anteisoheptadecanoyllipoteichoic acid (n=24), linked, unsubstituted + 0.00180606 Stearoyllipoteichoic acid (n=24), linked, glucose substituted + 0.00180606 Isoheptadecanoyllipoteichoic acid (n=24), linked, glucose substituted + 0.00180606 Anteisoheptadecanoyllipoteichoic acid (n=24), linked, glucose substituted + 0.00180606 Stearoyllipoteichoic acid (n=24), linked, N-acetyl-D-glucosamine + 0.00180606 Isoheptadecanoyllipoteichoic acid (n=24), linked, N-acetyl-D-glucosamine + 0.00180606 Anteisoheptadecanoyllipoteichoic acid (n=24), linked, N-acetyl-D-glucosamine + 0.00180606 Stearoyllipoteichoic acid (n=24), linked, D-alanine substituted + 0.00180606 Isoheptadecanoyllipoteichoic acid (n=24), linked, D-alanine substituted + 0.00180606 Anteisoheptadecanoyllipoteichoic acid (n=24), linked, D-alanine substituted + 0.00858713 Stearoylcardiolipin (B. subtilis) + 0.00858713 Isoheptadecanoylcardiolipin (B. subtilis) + 0.00858713 Anteisoheptadecanoylcardiolipin (B. subtilis) + Protein biosynthesis + DNA replication + RNA transcription => 45.354 H2O + 41.257 ADP + 41.2491 Phosphate + 0.184898 PPi + 0.00793966 Dimethylbenzimidazole + 0.00793966 Cobinamide + Biomass + 0.00793966 apo-ACP + 0.00722423 Peptidoglycan polymer (n-1 subunits)